One subsystem of Achromobacter xylosoxidans PCF1_G1388 (cristalzucsd/Achromobacter_xylosoxidans), a genome-scale metabolic model of Achromobacter xylosoxidans: 18 reactions and 21 genes.
The model file names no subsystems; reactions are grouped by the subsystem or pathway that their identifiers have in BiGG, VMH, KEGG or MetaCyc, so a group may be only a fragment of its pathway.

1. Homoserine O-succinyltransferase, EC 2.3.1.46
   L-Homoserine + Succinyl-CoA -> O-Succinyl-L-homoserine + CoA  (cytoplasm)

2. O-succinylhomoserine lyase (L-cysteine), EC 2.5.1.48
   L-Cysteine + O-Succinyl-L-homoserine -> H+ + L-Cystathionine + Succinate  (cytoplasm)
   Genes: fig|222.277.peg.65

3. Cystathionine b-lyase, EC 4.4.1.8
   L-Cystathionine + H2O -> Ammonium + Pyruvate + L-Homocysteine  (cytoplasm)
   Genes: fig|222.277.peg.3861 or fig|222.277.peg.1281 or fig|222.277.peg.1197 or fig|222.277.peg.4028

4. Methionine synthase, EC 2.1.1.13
   5-Methyltetrahydrofolate + L-Homocysteine -> H+ + L-Methionine + 5,6,7,8-Tetrahydrofolate  (cytoplasm)
   Genes: fig|222.277.peg.3500 or fig|222.277.peg.3724 or fig|222.277.peg.2370 or fig|222.277.peg.4946

5. Methionine adenosyltransferase, EC 2.5.1.6
   L-Methionine + ATP + H2O -> Phosphate + S-Adenosyl-L-methionine + Diphosphate  (cytoplasm)
   Genes: fig|222.277.peg.4217

6. Homocysteine S-methyltransferase, EC 2.1.1.10
   S-Adenosyl-L-methionine + L-Homocysteine -> H+ + L-Methionine + S-Adenosyl-L-homocysteine  (cytoplasm)
   Genes: fig|222.277.peg.1641

7. S-adenosylhomocysteine nucleosidase, EC 3.2.2.9
   S-Adenosyl-L-homocysteine + H2O -> S-Ribosyl-L-homocysteine + Adenine  (cytoplasm)

8. S-ribosylhomocysteine cleavage enzyme, EC 4.4.1.21
   S-Ribosyl-L-homocysteine -> 4,5-dihydroxy-2,3-pentanedione + L-Homocysteine  (cytoplasm)

9. Autoinducer-2 kinase
   4,5-dihydroxy-2,3-pentanedione + ATP -> H+ + ADP + (4S)-4-hydroxy-5-phosphonooxypentane-2,3-dione  (cytoplasm)
   Genes: fig|222.277.peg.3465

10. Phospho-AI-2 isomerase
   (4S)-4-hydroxy-5-phosphonooxypentane-2,3-dione -> 3-hydroxy-5-phosphonooxypentane-2,4-dione  (cytoplasm)

11. 3-hydroxy-2,4-pentadione 5-phosphate thiolase
   3-hydroxy-5-phosphonooxypentane-2,4-dione + CoA -> Dihydroxyacetone phosphate + Acetyl-CoA  (cytoplasm)

12. L-amino acid N-acyltransferase
   Acetyl-CoA + L-Methionine <-> H+ + N-Acetylmethionine + CoA  (cytoplasm)
   Genes: fig|222.277.peg.2891

13. 4,5-dihydroxy-2,3-pentanedione cyclization (spontaneous)
   4,5-dihydroxy-2,3-pentanedione -> (2R,4S)-2-methyl-2,4-dihydroxydihydrofuran-3-one  (cytoplasm)
   Genes: none (spontaneous)

14. (2R,4S)-2-methyl-2,3,3,4-tetrahydroxytetrahydrofuran synthesis (spontaneous)
   (2R,4S)-2-methyl-2,4-dihydroxydihydrofuran-3-one + H2O -> (2R,4S)-2-methyl-2,3,3,4-tetrahydroxytetrahydrofuran  (cytoplasm)
   Genes: none (spontaneous)

15. Methionine oxidation 2 (spontaneous)
   L-Methionine + Hydrogen peroxide -> H2O + L-methionine-R-sulfoxide  (cytoplasm)
   Genes: fig|222.277.peg.873 or fig|222.277.peg.3506

16. L-methionine-R-sulfoxide reductase, EC 1.8.4.14
   Reduced thioredoxin + L-methionine-R-sulfoxide -> L-Methionine + Oxidized thioredoxin + H2O  (cytoplasm)
   Genes: fig|222.277.peg.3175 or fig|222.277.peg.2032 or fig|222.277.peg.1721 or (fig|222.277.peg.3175 and fig|222.277.peg.2032) or fig|222.277.peg.866 or fig|222.277.peg.1251

17. Methionine oxidation (spontaneous)
   L-Methionine + Hydrogen peroxide -> H2O + L-Methionine Sulfoxide  (cytoplasm)
   Genes: fig|222.277.peg.830

18. L-methionine-S-oxide reductase, EC 1.8.4.14, 1.8.4.13
   Reduced thioredoxin + L-Methionine Sulfoxide -> L-Methionine + Oxidized thioredoxin + H2O  (cytoplasm)
   Genes: fig|222.277.peg.3175 or fig|222.277.peg.2032 or fig|222.277.peg.1721 or (fig|222.277.peg.3175 and fig|222.277.peg.2032) or fig|222.277.peg.866 or fig|222.277.peg.1251

Genes: fig|222.277.peg.4217, fig|222.277.peg.3861, fig|222.277.peg.1281, fig|222.277.peg.1197, fig|222.277.peg.4028, fig|222.277.peg.65, fig|222.277.peg.3500, fig|222.277.peg.3724, fig|222.277.peg.2370, fig|222.277.peg.4946, fig|222.277.peg.3175, fig|222.277.peg.2032, fig|222.277.peg.1721, fig|222.277.peg.866, fig|222.277.peg.1251, fig|222.277.peg.873, fig|222.277.peg.3506, fig|222.277.peg.3465, fig|222.277.peg.2891, fig|222.277.peg.830, fig|222.277.peg.1641

Subsystem: Methionine Metabolism